Path2Models BMID000000140943: Styrene degradation
Organism: Mycoplasma arthritidis (strain 158L3-1)
1 reaction and 1 gene.
The model assigns no subsystems; reactions are grouped by the KEGG pathway of their KEGG reaction, so a group may be only a fragment of its pathway. Arrows are two-way because the pipeline did not curate directions.

reaction | equation | compartment | EC | gene rule | PMID
MNXR55043_i: R05551 | H2O + acrylamide <=> acrylate + NH4(+) | intracellular | 3.5.1.4, 3.5.1.49 | MetaCyc_GHIZ_13_MONOMER | -